CoA synthesis in Pseudomonas putida SJTE 1
Subsystem of AGORA2 Pseudomonas putida SJTE 1, a genome-scale metabolic model of Pseudomonas putida SJTE 1, version 2.01. It holds 12 reactions and 12 genes.
Reactions are grouped by the subsystem they have in other AGORA2 strains.

1. 3-methyl-2-oxobutanoate hydroxymethyltransferase, EC 2.1.2.11
   3-methyl-2-oxobutanoate + Water + 5,10-Methylenetetrahydrofolate -> 2-Dehydropantoate + 5,6,7,8-Tetrahydrofolate  (cytoplasm)
   Genes: 1193499.3.2028.peg

2. 2-dehydropantoate 2-reductase, EC 1.1.1.169
   2-Dehydropantoate + proton + Nicotinamide adenine dinucleotide phosphate - reduced -> Nicotinamide adenine dinucleotide phosphate + (R)-Pantoate  (cytoplasm)
   Genes: 1193499.3.150.peg or 1193499.3.1838.peg or 1193499.3.759.peg

3. pantothenate synthase, EC 6.3.2.1
   beta-alanine + ATP + (R)-Pantoate -> AMP + proton + (R)-Pantothenate + Diphosphate  (cytoplasm)
   Genes: 1193499.3.2029.peg

4. Pantothenate Kinase, EC 2.7.1.33
   ATP + (R)-Pantothenate -> D-4-Phosphopantothenate + ADP + proton  (cytoplasm)
   Genes: 1193499.3.2910_9.peg

5. Phosphopantothenate-Cysteine Ligase, EC 6.3.2.-, 6.3.2.5
   D-4-Phosphopantothenate + ATP + L-cysteine -> N-((R)-4-Phosphopantothenoyl)-L-cysteine + AMP + proton + Diphosphate  (cytoplasm)
   Genes: A210_RS26685

6. Phosphopantothenoylcysteine Decarboxylase, EC 4.1.1.36
   N-((R)-4-Phosphopantothenoyl)-L-cysteine + proton -> Carbon dioxide + Pantetheine 4-phosphate  (cytoplasm)
   Genes: 1193499.3.2664.peg

7. Phosphopantetheine Adenylyltransferase (Ec 2.7.7.3)
   ATP + proton + Pantetheine 4-phosphate -> Dephospho-CoA + Diphosphate  (cytoplasm)
   Genes: 1193499.3.2499_15.peg

8. Dephospho Coenzyme A Kinase, EC 2.7.1.24
   ATP + Dephospho-CoA -> ADP + Coenzyme A + proton  (cytoplasm)
   Genes: 1193499.3.3120_12.peg

9. ATP:Pantothenate 4-Phosphotransferase, EC 2.7.1.33
   ATP + pantetheine <-> ADP + proton + Pantetheine 4-phosphate  (cytoplasm)
   Genes: 1193499.3.2910_9.peg

10. (R)-4-Phosphopantothenate:L-Cysteine Ligase Ec:6.3.2.5
   D-4-Phosphopantothenate + CTP + L-cysteine -> N-((R)-4-Phosphopantothenoyl)-L-cysteine + CMP + proton + Diphosphate  (cytoplasm)
   Genes: 1193499.3.2664.peg

11. acyl-carrier protein synthase, EC 2.7.8.7
   apoprotein + Coenzyme A -> acyl carrier protein + proton + adenosine 3,5-bismonophosphate(4-)  (cytoplasm)
   Genes: A210_RS05890

12. [acyl-carrier-protein] phosphodiesterase, EC 3.1.4.14
   acyl carrier protein + Water -> apoprotein + proton + Pantetheine 4-phosphate  (cytoplasm)
   Genes: A210_RS04615

Genes: A210_RS05890, A210_RS04615, 1193499.3.3120_12.peg, 1193499.3.150.peg, 1193499.3.1838.peg, 1193499.3.759.peg, 1193499.3.2028.peg, 1193499.3.2029.peg, 1193499.3.2910_9.peg, 1193499.3.2664.peg, A210_RS26685, 1193499.3.2499_15.peg